Organism: Homo sapiens
Category: Metabolic

Summary:
A triglyceride (TG, triacylglycerol, TAG, or triacylglyceride) is an ester derived from glycerol and three fatty acids. Triglycerides are the main constituents of body fat in humans and other animals, as well as vegetable fat. They are also present in the blood to enable the bidirectional transference of adipose fat and blood glucose from the liver, and are a major component of human skin oils. (Wikipedia) De novo biosynthesis of triglycerides is also known as the phosphatidic acid pathway, and it is mainly associated with the liver and adipose tissue. All membrane-localized enzymes are coloured dark green in the image. First, dihydroxyacetone phosphate (or glycerone phosphate) from glycolysis is used by the cytosolic enzyme glycerol-3-phosphate dehydrogenase [NAD(+)] to synthesize sn-glycerol 3-phosphate. Second, the mitochondrial outer membrane enzyme glycerol-3-phosphate acyltransferase esterifies an acyl-group to the sn-1 position of sn-glycerol 3-phosphate to form 1-acyl-sn-glycerol 3-phosphate (lysophosphatidic acid or LPA). The next three steps are localized to the endoplasmic reticulum membrane. The enzyme 1-acyl-sn-glycerol-3-phosphate acyltransferase converts LPA into phosphatidic acid (1,2-diacyl-sn-glycerol 3-phosphate) by esterifying an acyl-group to the sn-2 position of the glycerol backbone. Next, magnesium-dependent phosphatidate phosphatase catalyzes the conversion of phosphatidic acid into diacylglycerol. Last, the enzyme diacylglycerol O-acyltransferase synthesizes triacylglycerol from diacylglycerol and a fatty acyl-CoA.

Steps:
1. NADH + Dihydroxyacetone phosphate + Hydrogen Ion => NAD + Glycerol 3-phosphate; enzyme: Glycerol-3-phosphate dehydrogenase [NAD(+)], cytoplasmic (GPD1)
2. Isodocosanoyl-CoA + Glycerol 3-phosphate => Coenzyme A + LPA(i-22:0/0:0); enzyme: Glycerol-3-phosphate acyltransferase 1, mitochondrial (GPAM)
3. LPA(i-22:0/0:0) + Isodocosanoyl-CoA => Coenzyme A + PA(i-22:0/i-22:0); enzyme: 1-acyl-sn-glycerol-3-phosphate acyltransferase alpha (AGPAT1)
4. Water + PA(i-22:0/i-22:0) => DG(i-22:0/i-22:0/0:0) + Phosphate; enzyme: Phosphatidate phosphatase LPIN1 (LPIN1)
5. DG(i-22:0/i-22:0/0:0) + Pentadecanoyl-CoA => Coenzyme A + TG(i-22:0/i-22:0/15:0); enzyme: Diacylglycerol O-acyltransferase 1 (DGAT1)

Linked pathways:
Glycolysis via Dihydroxyacetone phosphate

Proteins:
Glycerol-3-phosphate acyltransferase 1, mitochondrial (GPAM, Q9HCL2); Glycerol-3-phosphate dehydrogenase [NAD(+)], cytoplasmic (GPD1, P21695); 1-acyl-sn-glycerol-3-phosphate acyltransferase alpha (AGPAT1, Q99943); Diacylglycerol O-acyltransferase 1 (DGAT1, O75907); Phosphatidate phosphatase LPIN1 (LPIN1, Q14693)

Metabolites:
Coenzyme A; DG(i-22:0/i-22:0/0:0); Dihydroxyacetone phosphate; Glycerol 3-phosphate; Hydrogen Ion; Isodocosanoyl-CoA; LPA(i-22:0/0:0); NAD; NADH; PA(i-22:0/i-22:0); Pentadecanoyl-CoA; Phosphate; TG(i-22:0/i-22:0/15:0); Water

References:
PMID 18238778, PMID 21873652, PMID 16214399, PMID 8944226, PMID 24549054, PMID 7772607, PMID 14702039, PMID 17974005

Pathway: De Novo Triacylglycerol Biosynthesis TG(i-22:0/i-22:0/15:0) (SMP0042395, PW043299)